One subsystem of AGORA2 Enterococcus faecalis UAA943, a genome-scale metabolic model of Enterococcus faecalis UAA943, version 2.01: 7 reactions and 6 genes.

1. D-Fructose 1-Phosphate D-Glyceraldehyde-3-Phosphate-Lyase, EC 4.1.2.13
   D-Fructose 1-phosphate <=> Dihydroxyacetone phosphate + D-Glyceraldehyde  (cytosol)
   Genes: SCU_RS09185

2. Hexokinase (D-Mannose:ATP), EC 2.7.1.1, 2.7.1.7
   ATP + D-Mannose => ADP + H+ + D-Mannose 6-phosphate  (cytosol)

3. Mannose-6-Phosphate Isomerase, EC 5.3.1.8
   D-Mannose 6-phosphate <=> D-Fructose 6-phosphate  (cytosol)
   Genes: SCU_RS14495

4. mannitol-1-phosphate 5-dehydrogenase, EC 1.1.1.17
   D-Mannitol 1-phosphate + NAD+ <=> D-Fructose 6-phosphate + H+ + NADH  (cytosol)
   Genes: SCU_RS05260

5. sorbitol-6-phosphate dehydrogenase, EC 1.1.1.140
   NAD+ + D-Sorbitol 6-phosphate <=> D-Fructose 6-phosphate + H+ + NADH  (cytosol)
   Genes: SCU_RS03475

6. Phosphomannomutase, EC 5.4.2.8
   D-Mannose 1-phosphate <=> D-Mannose 6-phosphate  (cytosol)
   Genes: SCU_RS13900

7. Hexokinase (D-Fructose:ATP), EC 2.7.1.1, 2.7.1.4
   ATP + D-Fructose => ADP + D-Fructose 6-phosphate + H+  (cytosol)
   Genes: SCU_RS09240

Subsystem: Fructose and mannose metabolism